28116.0 (lanl/friendlyNets): Pentose and glucuronate interconversions
Organism: Bacteroides ovatus
19 reactions and 20 genes.
The model file names no subsystems; reactions are grouped by the subsystem or pathway that their identifiers have in BiGG, VMH, KEGG or MetaCyc, so a group may be only a fragment of its pathway.

reaction | equation | compartment | EC | gene rule | PMID
rxn01114_c0: ATP:D-ribulose 5-phosphotransferase | D-Ribulose + ATP -> ADP + H+ + D-Ribulose5-phosphate | cytosol | 2.7.1.16, 2.7.1.47 | QRQ56549.1 | -
rxn03043_c0: 5-Dehydro-4-deoxy-D-glucuronate ketol-isomerase | 5-Dehydro-4-deoxy-D-glucuronate <-> 2,5-Diketo-3-deoxy-D-gluconate | cytosol | 5.3.1.17 | QRQ55759.1 or QRQ54801.1 | -
rxn01124_c0: 2-Dehydro-3-deoxy-D-gluconate:NAD+ 5-oxidoreductase | 2-keto-3-deoxygluconate + NAD <-> NADH + H+ + 2,5-Diketo-3-deoxy-D-gluconate | cytosol | 1.1.1.125, 1.1.1.127 | QRQ54802.1 | -
rxn01292_c0: L-Arabinose aldose-ketose-isomerase | L-Arabinose <-> L-Ribulose | cytosol | 5.3.1.4 | QRQ56550.1 | -
rxn01763_c0: ATP:L-ribulose 5-phosphotransferase | ATP + L-Ribulose -> ADP + H+ + L-ribulose-5-phosphate | cytosol | 2.7.1.16 | QRQ56549.1 | -
rxn04082_c0: L-ribulose-5-phosphate 4-epimerase | L-ribulose-5-phosphate <-> D-Xylulose5-phosphate | cytosol | 5.1.3.4 | QRQ56551.1 | -
rxn01044_c0: D-xylose aldose-ketose-isomerase | Xylose <-> D-Lyxulose | cytosol | 5.3.1.5 | QRQ57107.1 | -
rxn01199_c0: ATP:D-xylulose 5-phosphotransferase | D-Lyxulose + ATP -> D-Xylulose5-phosphate + ADP + H+ | cytosol | 2.7.1.17 | QRQ57108.1 | -
rxn01457_c0: D-Galacturonate aldose-ketose-isomerase | D-Galacturonate <-> D-Tagaturonate | cytosol | 5.3.1.12 | QRQ57087.1 | -
rxn01857_c0: D-Altronate:NAD+ 3-oxidoreductase | D-Altronate + NAD <-> NADH + H+ + D-Tagaturonate | cytosol | 1.1.1.58 | QRQ57085.1 | -
rxn15293_c0: D-Galacturonate aldose-ketose-isomerase | galacturonate <-> D-Tagaturonate | cytosol | 5.3.1.12 | QRQ57087.1 | -
rxn01390_c0: ATP:L-xylulose 1-phosphotransferase | L-Lyxulose + ATP -> L-Xylulose 1-phosphate + ADP + H+ | cytosol | 2.7.1.5 | QRQ55324.1 | -
rxn01122_c0: D-altronate hydro-lyase (2-dehydro-3-deoxy-D-gluconate-forming) | D-Altronate -> H2O + 2-keto-3-deoxygluconate | cytosol | 4.2.1.7 | QRQ57512.1 | -
rxn01775_c0: D-Mannonate:NAD+ 5-oxidoreductase | D-Mannonate + NAD <-> D-Fructuronate + NADH + H+ | cytosol | 1.1.1.57 | QRQ57708.1 or QRQ56361.1 | -
rxn01080_c0: D-glucuronate aldose-ketose-isomerase | Glucuronate <-> D-Fructuronate | cytosol | 5.3.1.12 | QRQ57087.1 | -
rxn03885_c0: D-mannonate hydro-lyase | D-Mannonate -> H2O + 2-keto-3-deoxygluconate | cytosol | 4.2.1.8 | QRQ56360.1 or QRQ57707.1 | -
rxn01394_c0: L-lyxose aldose-ketose-isomerase | L-Lyxulose <-> L-Lyxose | cytosol | 5.3.1.- | QRQ55325.1 | -
rxn00213_c0: UTP:alpha-D-glucose-1-phosphate uridylyltransferase | UTP + Glucose-1-phosphate -> PPi + UDP-glucose | cytosol | 2.7.7.9 | - | -
rxn00211_c0: UDP-glucose:NAD+ 6-oxidoreductase | UDP-glucose + H2O + 2 NAD <-> UDPglucuronate + 2 NADH + 3 H+ | cytosol | 1.1.1.22 | QRQ57081.1 or QRQ56571.1 or QRQ57385.1 | -